Purine metabolism in an organism or community that the file does not name
Subsystem of SRR9205838.asm1 (Gibbons-Lab/2021_microbiome_course_data), a genome-scale metabolic model of an organism or community that the file does not name. It holds 11 reactions and 7 genes.
The model file names no subsystems; reactions are grouped by the subsystem or pathway that their identifiers have in BiGG, VMH, KEGG or MetaCyc, so a group may be only a fragment of its pathway.

1. DGTP:pyruvate 2-O-phosphotransferase, cytosol, EC 2.7.1.40
   DGDP + H+ + Phosphoenolpyruvate => DGTP + Pyruvate  (cytosol)
   Genes: k141_31_39

2. ANTDR
   ATP + Reduced FMN => DATP + FMN C17H19N4O9P + H2O  (cytosol)
   Genes: k141_134_228

3. AP3S
   ADP + ATP + 4 H+ => P1,P3-Bis(5-adenosyl) triphosphate + Diphosphate  (cytosol)
   Genes: k141_134_341

4. TPHAP
   H2O + P1,P3-Bis(5-adenosyl) triphosphate => ADP + AMP + 5 H+  (cytosol)

5. ATAH_1
   Allantoate + H2O <=> (-)-Ureidoglycolate + Urea  (cytosol)

6. Deoxyguanosine kinase, EC 2.7.1.113, 2.7.1.145, 2.7.1.74
   ATP + Deoxyguanosine => ADP + DGMP + H+  (cytosol)
   Genes: k141_134_243

7. GDPDPKE
   ATP + GTP + 6 H+ => AMP + PppGpp  (cytosol)
   Genes: k141_162_99

8. PPGPPDPE
   H2O + PppGpp => GTP + 7 H+ + Diphosphate  (cytosol)
   Genes: k141_162_99

9. Nucleoside diphosphate kinase  ATPIDP, EC 2.7.4.6
   ATP + IDP <=> ADP + ITP  (cytosol)
   Genes: k141_146_32 or k141_161_103

10. RNTR2_2
   Reduced FMN + GTP => DGTP + FMN C17H19N4O9P + H2O  (cytosol)
   Genes: k141_134_228

11. DATP:pyruvate O2-phosphotransferase Purine metabolism EC:2.7.1.40
   DADP + H+ + Phosphoenolpyruvate => DATP + Pyruvate  (cytosol)
   Genes: k141_31_39